Fatty acid oxidation in Clostridium indolis DSM 755
Subsystem of AGORA 1.03 Clostridium indolis DSM 755, a genome-scale metabolic model of Clostridium indolis DSM 755. It holds 8 reactions and 4 genes.

1. acetyl-CoA C-acyltransferase (butanoyl-CoA) (r), EC 2.3.1.16, 2.3.1.9
   Acetyl-CoA + Butanoyl-CoA <=> 3-Oxohexanoyl-CoA + CoA  (cytosol)
   Genes: g.209340.CDS.3852 or g.209340.CDS.3852

2. acetyl-CoA C-acyltransferase (hexanoyl-CoA) (r), EC 2.3.1.9
   Acetyl-CoA + Hexanoyl-CoA (n-C6:0CoA) <=> 3-Oxooctanoyl-CoA + CoA  (cytosol)
   Genes: g.209340.CDS.3852

3. acetyl-CoA C-acyltransferase (octanoyl-CoA) (r), EC 2.3.1.16, 2.3.1.9
   Acetyl-CoA + Octanoyl-CoA (n-C8:0CoA) <=> 3-Oxodecanoyl-CoA + CoA  (cytosol)
   Genes: g.209340.CDS.3852

4. acetyl-CoA C-acyltransferase (decanoyl-CoA) (r), EC 2.3.1.9
   Acetyl-CoA + Decanoyl-CoA (n-C10:0CoA) <=> 3-Oxododecanoyl-CoA + CoA  (cytosol)
   Genes: g.209340.CDS.3852

5. acetyl-CoA C-acyltransferase (dodecanoyl-CoA) (r), EC 2.3.1.16, 2.3.1.9
   Acetyl-CoA + Dodecanoyl-CoA (n-C12:0CoA) <=> 3-Oxotetradecanoyl-CoA + CoA  (cytosol)
   Genes: g.209340.CDS.3852

6. acetyl-CoA C-acyltransferase (tetradecanoyl-CoA) (r), EC 2.3.1.155, 2.3.1.16, 2.3.1.9
   Acetyl-CoA + Tetradecanoyl-CoA (n-C14:0CoA) <=> 3-oxopalmitoyl-CoA(4-) + CoA  (cytosol)
   Genes: g.209340.CDS.3852

7. Acetyl Coenzyme A Acp Transacylase, EC 2.3.1.-, 2.3.1.179, 2.3.1.180
   acyl carrier protein + Acetyl-CoA <=> Acetyl-ACP + CoA  (cytosol)
   Genes: g.209340.CDS.1682 and g.209340.CDS.1703

8. Malonyl Coenzyme A-Acp Transacylase, EC 2.3.1.-, 2.3.1.0, 2.3.1.39
   acyl carrier protein + Malonyl-CoA <=> CoA + Malonyl-[acyl-carrier protein]  (cytosol)
   Genes: g.209340.CDS.1058

Genes: g.209340.CDS.3852, g.209340.CDS.1682, g.209340.CDS.1703, g.209340.CDS.1058